Cysteine and methionine metabolism in Saccharomyces cerevisiae S288C
Subsystem of Model Exported from COBRA Toolbox (hongzhonglu/yeast_GEM_multi_omics_analysis), a genome-scale metabolic model of Saccharomyces cerevisiae S288C. It holds 23 reactions and 26 genes.

- 5'-S-methyl-5'-thioadenosine + phosphate → adenine + S-methyl-5-thio-alpha-D-ribose 1-phosphate in the cytoplasm. 5'-methylthioadenosine phosphorylase, encoded by MEU1 [YLR017W].
- S-methyl-5-thio-alpha-D-ribose 1-phosphate ⇌ S-methyl-5-thio-D-ribulose 1-phosphate in the cytoplasm. 5-methylthioribose-1-phosphate isomerase, encoded by MRI1 [YPR118W].
- S-methyl-5-thio-D-ribulose 1-phosphate → 5-(methylsulfanyl)-2,3-dioxopentyl phosphate + H2O in the cytoplasm. 5-methylthio-5-deoxy-D-ribulose 1-phosphate dehydratase, encoded by MDE1 [YJR024C]. MetaNetX ID curated (PR #220)
- 5-(methylsulfanyl)-2,3-dioxopentyl phosphate + 3 H2O → 4-methylthio-2-oxobutanoate + formate + 6 H+ + phosphate in the cytoplasm. 2,3-diketo-5-methylthio-1-phosphopentane degradation reaction, encoded by UTR4 [YEL038W] and ADI1 [YMR009W].
- 4-methylthio-2-oxobutanoate + L-glutamate → 2-oxoglutarate + L-methionine in the cytoplasm. 2-keto-4-methylthiobutyrate transamination, encoded by BAT1 [YHR208W] or BAT2 [YJR148W] or ARO8 [YGL202W] or ARO9 [YHR137W].
- 2-oxobutanoate + L-glutamate ⇌ 2-oxoglutarate + 2-aminobutanoate in the cytoplasm. 2-aminobutanoate:2-oxoglutarate aminotransferase, no gene assigned. added after the Biolog update (PR #149); 2-aminobutanoate_N Source
- ATP + H2O + L-methionine → diphosphate + phosphate + S-adenosyl-L-methionine in the cytoplasm. methionine adenosyltransferase, encoded by SAM2 [YDR502C] or SAM1 [YLR180W].
- L-homocysteine + S-adenosyl-L-methionine → H+ + L-methionine + S-adenosyl-L-homocysteine in the cytoplasm. homocysteine S-methyltransferase, encoded by MHT1 [YLL062C] or SAM4 [YPL273W].
- H2O + N(alpha)-acetyl-L-methionine ⇌ acetate + L-methionine in the cytoplasm. N-Acyl-Aliphatic-L-Amino Acid Amidohydrolase, no gene assigned. added after the Biolog update (PR #149); N(alpha)-acetyl-L-methionine_S Source
- H2O + S-adenosyl-L-homocysteine → adenosine + L-homocysteine in the cytoplasm. adenosylhomocysteinase, encoded by SAH1 [YER043C].
- 5-methyltetrahydrofolate + L-homocysteine → L-methionine + THF in the cytoplasm. methionine synthase, encoded by MET6 [YER091C]. model.S(601,584) curated (PR #222)
- hydrogen sulfide + O-succinyl-L-homoserine ⇌ L-homocysteine + succinate in the cytoplasm. O4-succinyl-L-homoserine:hydrogen sulfide S-(3-amino-3-carboxypropyl)transferase; O-succinyl-L-homoserine succinate-lyase (adding hydrogen sulfide), encoded by STR2 [YJR130C] or HSU1 [YLL058W] or YML082W.
- L-cysteine + O-succinyl-L-homoserine ⇌ H+ + L-cystathionine + succinate in the cytoplasm. O-succinylhomoserine lyase (L-cysteine), encoded by HSU1 [YLL058W] or YML082W or CYS3 [YAL012W].
- H2O + L-cystathionine → ammonium + L-homocysteine + pyruvate in the cytoplasm. cystathionine b-lyase, encoded by IRC7 [YFR055W] or STR3 [YGL184C].
- H2O + L-cystathionine → 2-oxobutanoate + ammonium + L-cysteine in the cytoplasm. cystathionine g-lyase, encoded by CYS3 [YAL012W].
- coenzyme A + H+ + N-acetyl-L-cysteine ⇌ acetyl-CoA + L-cysteine in the cytoplasm. Amino-Acid N-Acetyltransferase, no gene assigned.
- acetyl-CoA + L-homoserine → coenzyme A + O-acetyl-L-homoserine in the cytoplasm. homoserine O-trans-acetylase, encoded by MET2 [YNL277W].
- hydrogen sulfide + O-acetyl-L-homoserine → acetate + L-homocysteine in the cytoplasm. O-acetylhomoserine (thiol)-lyase, encoded by MET17 [YLR303W]. model.S(601,655) curated (PR #222)
- O-acetyl-L-serine + hydrogen sulfide ⇌ acetate + L-cysteine in the cytoplasm. O3-acetyl-L-serine:hydrogen-sulfide 2-amino-2-carboxyethyltransferase; O3-acetyl-L-serine acetate-lyase (adding hydrogen sulfide), encoded by MCY1 [YGR012W]. added after new annotation (PR #142)
- H2O + O-succinyl-L-homoserine → 2-oxobutanoate + ammonium + H+ + succinate in the cytoplasm. O-Succinyl-L-homoserine succinate-lyase (deaminating; 2-oxobutanoate-forming), encoded by HSU1 [YLL058W] or YML082W. added after new annotation (PR #142) | rxnDirection curated (PR #227)
- S-sulfanyl-[L-cysteine desulfurase] + [disordered-form [Fe-S] cluster scaffold protein] → S-sulfanyl-[cysteine desulfurase]-[disordered-form scaffold protein] complex in the cytoplasm. Iron sulfur cluster assembly protein 2, mitochondrial (Iron sulfur cluster scaffold protein 2), encoded by ISU2 [YOR226C] or ISU1 [YPL135W]. added after new annotation (PR #142)
- H2O + 3-sulfino-L-alanine → H+ + L-alanine + sulphite in the cytoplasm. 3-Sulfino-L-alanine 4-carboxy-lyase, no gene assigned.
- H2O + L-cysteate → ammonium + H+ + pyruvate + sulphite in the cytoplasm. L-cysteate bisulfite-lyase (deaminating), no gene assigned.